One subsystem of AGORA2 Paenibacillus sp HW567, a genome-scale metabolic model of Paenibacillus sp HW567, version 2.01: 7 reactions and 11 genes.
Reactions are grouped by the subsystem they have in other AGORA2 strains.

1. glutamate racemase, EC 5.1.1.3
   D-Glutamate ⇌ L-glutamate  (cytoplasm)
   Genes: B212_RS0115690

2. 4-aminobutyrate transaminase, EC 2.6.1.19
   4-Aminobutanoate + 2-Oxoglutarate ⇌ L-glutamate + Succinic semialdehyde  (cytoplasm)
   Genes: B212_RS0124615

3. Glutamine Synthetase, EC 6.3.1.2
   ATP + L-glutamate + Ammonium → ADP + L-glutamine + H+ + phosphate  (cytoplasm)
   Genes: B212_RS0117605 or B212_RS0110575

4. glutaminase, EC 1.4.1.13, 1.4.7.1, 3.5.1.2, 3.5.1.38, 4.3.3.6, 6.3.4.2, 6.3.5.2, 6.3.5.4, 6.3.5.5
   L-glutamine + H2O → L-glutamate + Ammonium  (cytoplasm)
   Genes: B212_RS0105905

5. glutamate dehydrogenase (NAD), EC 1.4.1.4
   L-glutamate + H2O + NAD+ → 2-Oxoglutarate + H+ + NADH + Ammonium  (cytoplasm)
   Genes: B212_RS0128000

6. glutamate dehydrogenase (NADP), EC 1.4.1.4
   L-glutamate + H2O + NADP+ ⇌ 2-Oxoglutarate + H+ + NADPH + Ammonium  (cytoplasm)
   Genes: B212_RS0128000

7. L-Glutamate:NADP+ oxidoreductase (transaminating), EC 1.4.1.13
   2 L-glutamate + NADP+ ⇌ 2-Oxoglutarate + L-glutamine + H+ + NADPH  (cytoplasm)
   Genes: (B212_RS0125500 or B212_RS0110765) and (B212_RS0115925 or B212_RS0106415 or B212_RS0121920)

Genes: B212_RS0124615, B212_RS0117605, B212_RS0110575, B212_RS0128000, B212_RS0105905, B212_RS0125500, B212_RS0110765, B212_RS0115925, B212_RS0106415, B212_RS0121920, B212_RS0115690

Subsystem: Glutamate metabolism